One subsystem of Methylococcus_capsulatus_Bath-GEM_v1.0 (mishakula-group/Dechloromonas_agitata_GSM), a genome-scale metabolic model of Methylococcus capsulatus str. Bath: 3 reactions.
The model file names no subsystems; reactions are grouped by the subsystem or pathway that their identifiers have in BiGG, VMH, KEGG or MetaCyc, so a group may be only a fragment of its pathway.

1. methane transport via diffusion (extracellular to periplasm)
   methane [extracellular] ⇌ methane [periplasm]

2. guanine transport via diffusion (extracellular to periplasm)
   guanine [extracellular] ⇌ guanine [periplasm]

3. Nitrogen exchange, diffusion (extra-organism to periplasm)
   dinitrogen [extracellular] ⇌ dinitrogen [periplasm]

Subsystem: Transport, Outer Membrane